Nucleotide metabolism - Chryseolinea soli
KEGG pathway chk01232
Organism: Chryseolinea soli (Prokaryotes > Bacteria > Bacteroidota > Chryseolinea)
Genes are placed on KEGG's reference pathway by orthology. The organism may not use every step.
Class: Pathway map

Deoxyribonucleotide biosynthesis, ADP/GDP/CDP/UDP => dATP/dGTP/dCTP/dUTP (module M00053, complete in this genome):
Step 1: ADP => dADP. dADP + Thioredoxin disulfide + H2O <=> Thioredoxin + ADP (R02017, EC 1.17.4.1). Catalysed by ribonucleoside-diphosphate reductase alpha chain: D4L85_06600; ribonucleoside-diphosphate reductase beta chain: D4L85_06595.
Step 2: dADP <=> dATP. ATP + dADP <=> ADP + dATP (R01137, EC 2.7.4.6). Catalysed by nucleoside-diphosphate kinase: D4L85_06925.
Step 3: New starting compound: GDP => dGDP. dGDP + Thioredoxin disulfide + H2O <=> GDP + Thioredoxin (R02019, EC 1.17.4.1). Catalysed by ribonucleoside-diphosphate reductase alpha chain: D4L85_06600; ribonucleoside-diphosphate reductase beta chain: D4L85_06595.
Step 4: dGDP <=> dGTP. ATP + dGDP <=> ADP + dGTP (R01857, EC 2.7.4.6). Catalysed by nucleoside-diphosphate kinase: D4L85_06925.
Step 5: New starting compound: CDP => dCDP. dCDP + Thioredoxin disulfide + H2O <=> Thioredoxin + CDP (R02024, EC 1.17.4.1). Catalysed by ribonucleoside-diphosphate reductase alpha chain: D4L85_06600; ribonucleoside-diphosphate reductase beta chain: D4L85_06595.
Step 6: dCDP <=> dCTP. ATP + dCDP <=> ADP + dCTP (R02326, EC 2.7.4.6). Catalysed by nucleoside-diphosphate kinase: D4L85_06925.
Step 7: New starting compound: UDP <=> dUDP. dUDP + Thioredoxin disulfide + H2O <=> Thioredoxin + UDP (R02018, EC 1.17.4.1). Catalysed by ribonucleoside-diphosphate reductase alpha chain: D4L85_06600; ribonucleoside-diphosphate reductase beta chain: D4L85_06595.
Step 8: dUDP <=> dUTP. ATP + dUDP <=> ADP + dUTP (R02331, EC 2.7.4.6). Catalysed by nucleoside-diphosphate kinase: D4L85_06925.

Guanine ribonucleotide biosynthesis, IMP => GDP,GTP (module M00050, complete in this genome):
Step 1: IMP => Xanthosine 5'-phosphate. IMP + NAD+ + H2O <=> Xanthosine 5'-phosphate + NADH + H+ (R01130, EC 1.1.1.205). Catalysed by IMP dehydrogenase: guaB (D4L85_11050).
Step 2: Xanthosine 5'-phosphate => GMP. ATP + Xanthosine 5'-phosphate + Ammonia <=> AMP + Diphosphate + GMP (R01230, EC 6.3.5.2). Catalysed by GMP synthase (glutamine-hydrolysing): D4L85_32195. Alternatively: ATP + Xanthosine 5'-phosphate + L-Glutamine + H2O <=> AMP + Diphosphate + GMP + L-Glutamate (R01231, EC 6.3.5.2). Catalysed by GMP synthase (glutamine-hydrolysing): D4L85_32195.
Step 3: GMP <=> GDP. ATP + GMP <=> ADP + GDP (R00332, EC 2.7.4.8). Catalysed by guanylate kinase: D4L85_10775.
Step 4: GDP <=> GTP. ATP + GDP <=> ADP + GTP (R00330, EC 2.7.4.6). Catalysed by nucleoside-diphosphate kinase: D4L85_06925.

Pyrimidine ribonucleotide biosynthesis, UMP => UDP/UTP,CDP/CTP (module M00052, complete in this genome):
Step 1: UMP <=> UDP. ATP + UMP <=> ADP + UDP (R00158, EC 2.7.4.22). Catalysed by uridylate kinase: D4L85_08210.
Step 2: UDP <=> UTP. ATP + UDP <=> ADP + UTP (R00156, EC 2.7.4.6). Catalysed by nucleoside-diphosphate kinase: D4L85_06925.
Step 3: UTP => CTP. ATP + UTP + Ammonia <=> ADP + Orthophosphate + CTP (R00571, EC 6.3.4.2). Catalysed by CTP synthase: D4L85_26230. Alternatively: ATP + UTP + L-Glutamine + H2O <=> ADP + Orthophosphate + CTP + L-Glutamate (R00573, EC 6.3.4.2). Catalysed by CTP synthase: D4L85_26230.
Step 4: CTP <=> CDP. ATP + CDP <=> ADP + CTP (R00570, EC 2.7.4.6). Catalysed by nucleoside-diphosphate kinase: D4L85_06925.

Adenine ribonucleotide biosynthesis, IMP => ADP,ATP (module M00049, complete in this genome):
Step 1: IMP => N6-(1,2-Dicarboxyethyl)-AMP. GTP + IMP + L-Aspartate <=> GDP + Orthophosphate + N6-(1,2-Dicarboxyethyl)-AMP (R01135, EC 6.3.4.4). Catalysed by adenylosuccinate synthase: D4L85_03640.
Step 2: N6-(1,2-Dicarboxyethyl)-AMP => AMP. N6-(1,2-Dicarboxyethyl)-AMP <=> Fumarate + AMP (R01083, EC 4.3.2.2). Catalysed by adenylosuccinate lyase: D4L85_30030.
Step 3: AMP <=> ADP. ATP + AMP <=> 2 ADP (R00127, EC 2.7.4.3). Catalysed by adenylate kinase: D4L85_06360.
Step 4: ADP <=> ATP. ATP + NDP <=> ADP + Nucleoside triphosphate (R00331, EC 2.7.4.6). Catalysed by nucleoside-diphosphate kinase: D4L85_06925.

Pyrimidine deoxyribonucleotide biosynthesis, UDP => dTTP (module M00938, partly present):
Step 1: UDP <=> dUDP. Reaction R02018 (D4L85_06600, D4L85_06595), as in step 7 of module M00053.
Step 2: dUDP <=> dUTP. Reaction R02331 (D4L85_06925), as in step 8 of module M00053.
Step 3: dUTP => dUMP. Reaction R02100. No gene is listed for this step.
Step 4: dUMP => dTMP. dUMP + 5,10-Methylenetetrahydrofolate <=> Dihydrofolate + dTMP (R02101, EC 2.1.1.45). Catalysed by thymidylate synthase: D4L85_28150.
Step 5: dTMP => dTDP. Reaction R02094. No gene is listed for this step.
Step 6: dTDP <=> dTTP. ATP + dTDP <=> ADP + dTTP (R02093, EC 2.7.4.6). Catalysed by nucleoside-diphosphate kinase: D4L85_06925.

Adenine ribonucleotide degradation, AMP => Urate (module M00958, partly present):
Step 1: AMP => IMP. Reaction R00181. No gene is listed for this step.
Step 2: IMP => Inosine. IMP + H2O <=> Inosine + Orthophosphate (R01126, EC 3.1.3.5). Catalysed by 5'-nucleotidase: D4L85_32425; 5'/3'-nucleotidase: surE (D4L85_28055), surE (D4L85_28730).
Step 3: From the substrate of step 1: AMP => Adenosine. AMP + H2O <=> Adenosine + Orthophosphate (R00183, EC 3.1.3.5). Catalysed by 5'-nucleotidase: D4L85_32425; 5'/3'-nucleotidase: surE.
Step 4: Adenosine => Inosine. Adenosine + H2O <=> Inosine + Ammonia (R01560, EC 3.5.4.4). Catalysed by purine-nucleoside/S-methyl-5'-thioadenosine phosphorylase / adenosine deaminase: pgeF (D4L85_02745).
Step 5: Inosine <=> Hypoxanthine. Inosine + Orthophosphate <=> Hypoxanthine + alpha-D-Ribose 1-phosphate (R01863, EC 2.4.2.1). Catalysed by purine-nucleoside/S-methyl-5'-thioadenosine phosphorylase / adenosine deaminase: pgeF.
Step 6: Hypoxanthine => Xanthine. Reaction R01768 or R01769. No gene is listed for this step.
Step 7: Xanthine => Urate. Reaction R02103 or R02107. No gene is listed for this step.

Guanine ribonucleotide degradation, GMP => Urate (module M00959, partly present):
Step 1: GMP => Guanosine. GMP + H2O <=> Guanosine + Orthophosphate (R01227, EC 3.1.3.5). Catalysed by 5'-nucleotidase: D4L85_32425; 5'/3'-nucleotidase: surE.
Step 2: Guanosine <=> Guanine. Guanosine + Orthophosphate <=> Guanine + alpha-D-Ribose 1-phosphate (R02147, EC 2.4.2.1). Catalysed by purine-nucleoside/S-methyl-5'-thioadenosine phosphorylase / adenosine deaminase: pgeF.
Step 3: Guanine => Xanthine. Guanine + H2O <=> Xanthine + Ammonia (R01676, EC 3.5.4.3). Catalysed by guanine deaminase: D4L85_20790.
Step 4: Xanthine => Urate. Reaction R02103 or R02107. No gene is listed for this step.

Further reactions:
- AMP => Adenine. AMP + H2O <=> Adenine + D-Ribose 5-phosphate (R00182, EC 3.2.2.4). Catalysed by AMP nucleosidase: D4L85_19675.
- Adenine <=> AMP. AMP + Diphosphate <=> Adenine + 5-Phospho-alpha-D-ribose 1-diphosphate (R00190, EC 2.4.2.7). Catalysed by adenine phosphoribosyltransferase: D4L85_16805.
- Hypoxanthine => IMP. IMP + Diphosphate <=> Hypoxanthine + 5-Phospho-alpha-D-ribose 1-diphosphate (R01132, EC 2.4.2.8). Catalysed by hypoxanthine phosphoribosyltransferase: hpt (D4L85_06355).
- dGTP => Deoxyguanosine. dGTP + H2O <=> Deoxyguanosine + Triphosphate (R01856, EC 3.1.5.1). Catalysed by dGTPase: D4L85_11315, dgt (D4L85_18870).
- dGMP => Deoxyguanosine. dGMP + H2O <=> Deoxyguanosine + Orthophosphate (R01968, EC 3.1.3.5). Catalysed by 5'-nucleotidase: D4L85_32425; 5'/3'-nucleotidase: surE.
- Guanine => GMP. GMP + Diphosphate <=> Guanine + 5-Phospho-alpha-D-ribose 1-diphosphate (R01229, EC 2.4.2.8). Catalysed by hypoxanthine phosphoribosyltransferase: hpt.
- dGMP <=> dGDP. ATP + dGMP <=> ADP + dGDP (R02090, EC 2.7.4.8). Catalysed by guanylate kinase: D4L85_10775.
- Uracil => UMP. UMP + Diphosphate <=> Uracil + 5-Phospho-alpha-D-ribose 1-diphosphate (R00966, EC 2.4.2.9). Catalysed by uracil phosphoribosyltransferase: D4L85_06340; pyrimidine operon attenuation protein / uracil phosphoribosyltransferase: D4L85_12435, pyrR (D4L85_12800).
- UMP => Uridine. UMP + H2O <=> Uridine + Orthophosphate (R00963, EC 3.1.3.5). Catalysed by 5'-nucleotidase: D4L85_32425; 5'/3'-nucleotidase: surE.
- Uridine => UMP. ATP + Uridine <=> ADP + UMP (R00964, EC 2.7.1.48). Catalysed by uridine kinase: D4L85_06950.
- Uridine => UMP. GTP + Uridine <=> GDP + UMP (R00968, EC 2.7.1.48). Catalysed by uridine kinase: D4L85_06950.
- Uridine <=> Uracil. Uridine + Orthophosphate <=> Uracil + alpha-D-Ribose 1-phosphate (R01876, EC 2.4.2.3). Catalysed by uridine phosphorylase: D4L85_14955.
- CMP => Cytidine. CMP + H2O <=> Cytidine + Orthophosphate (R00511, EC 3.1.3.5). Catalysed by 5'-nucleotidase: D4L85_32425; 5'/3'-nucleotidase: surE.
- Cytidine => CMP. ATP + Cytidine <=> ADP + CMP (R00513, EC 2.7.1.48). Catalysed by uridine kinase: D4L85_06950.
- CMP <=> CDP. ATP + CMP <=> ADP + CDP (R00512, EC 2.7.4.25). Catalysed by CMP/dCMP kinase: D4L85_01175.
- Cytidine => CMP. GTP + Cytidine <=> GDP + CMP (R00517, EC 2.7.1.48). Catalysed by uridine kinase: D4L85_06950.
- Cytidine => Uridine. Cytidine + H2O <=> Uridine + Ammonia (R01878, EC 3.5.4.5). Catalysed by cytidine deaminase: D4L85_14810.
- dCMP => dUMP. dCMP + H2O <=> dUMP + Ammonia (R01663, EC 3.5.4.12). Catalysed by dCMP deaminase: D4L85_28285.
- dUMP => Deoxyuridine. dUMP + H2O <=> Deoxyuridine + Orthophosphate (R02102, EC 3.1.3.5). Catalysed by 5'-nucleotidase: D4L85_32425; 5'/3'-nucleotidase: surE.
- Deoxyuridine => dUMP. ATP + Deoxyuridine <=> ADP + dUMP (R02099, EC 2.7.1.21). Catalysed by thymidine kinase: D4L85_09795.
- dCMP => Deoxycytidine. dCMP + H2O <=> Deoxycytidine + Orthophosphate (R01664, EC 3.1.3.5). Catalysed by 5'-nucleotidase: D4L85_32425; 5'/3'-nucleotidase: surE.
- Deoxycytidine => dCMP. ATP + Deoxycytidine <=> ADP + dCMP (R01666, EC 2.7.1.74). Catalysed by deoxyadenosine/deoxycytidine kinase: D4L85_09040.
- dCMP <=> dCDP. ATP + dCMP <=> ADP + dCDP (R01665, EC 2.7.4.25). Catalysed by CMP/dCMP kinase: D4L85_01175.
- Deoxycytidine => Deoxyuridine. Deoxycytidine + H2O <=> Deoxyuridine + Ammonia (R02485, EC 3.5.4.5). Catalysed by cytidine deaminase: D4L85_14810.
- dTMP => Thymidine. dTMP + H2O <=> Thymidine + Orthophosphate (R01569, EC 3.1.3.5). Catalysed by 5'-nucleotidase: D4L85_32425; 5'/3'-nucleotidase: surE.
- Thymidine => dTMP. ATP + Thymidine <=> ADP + dTMP (R01567, EC 2.7.1.21). Catalysed by thymidine kinase: D4L85_09795.
- dTTP => dTMP. dTTP + H2O <=> dTMP + Diphosphate (R11323, EC 3.6.1.-). Catalysed by nucleoside triphosphate pyrophosphatase: maf (D4L85_28115).
- Adenosine <=> Adenine. Adenosine + Orthophosphate <=> Adenine + alpha-D-Ribose 1-phosphate (R01561, EC 2.4.2.1). Catalysed by purine-nucleoside/S-methyl-5'-thioadenosine phosphorylase / adenosine deaminase: pgeF.
- Xanthine => Xanthosine 5'-phosphate. Xanthosine 5'-phosphate + Diphosphate <=> Xanthine + 5-Phospho-alpha-D-ribose 1-diphosphate (R02142, EC 2.4.2.8). Catalysed by hypoxanthine phosphoribosyltransferase: hpt.
- Xanthosine 5'-phosphate => Xanthosine. Xanthosine 5'-phosphate + H2O <=> Xanthosine + Orthophosphate (R02719, EC 3.1.3.5). Catalysed by 5'-nucleotidase: D4L85_32425; 5'/3'-nucleotidase: surE.
- UTP => UMP. UTP + H2O <=> UMP + Diphosphate (R00662, EC 3.6.1.-). Catalysed by nucleoside triphosphate pyrophosphatase: maf.
- CTP => CMP. CTP + H2O <=> CMP + Diphosphate (R00515, EC 3.6.1.-). Catalysed by nucleoside triphosphate pyrophosphatase: maf.
- XTP => Xanthosine 5'-phosphate. XTP + H2O <=> Xanthosine 5'-phosphate + Diphosphate (R02720, EC 3.6.1.66). Catalysed by XTP/dITP diphosphohydrolase: rdgB (D4L85_06945).
- dIDP <=> dITP. ATP + dIDP <=> ADP + dITP (R03530, EC 2.7.4.6). Catalysed by nucleoside-diphosphate kinase: D4L85_06925.
- dITP => 2'-Deoxyinosine 5'-phosphate. dITP + H2O <=> 2'-Deoxyinosine 5'-phosphate + Diphosphate (R03531, EC 3.6.1.66). Catalysed by XTP/dITP diphosphohydrolase: rdgB.
- 2'-Deoxyinosine 5'-phosphate => Deoxyinosine. 2'-Deoxyinosine 5'-phosphate + H2O <=> Deoxyinosine + Orthophosphate (R12958, EC 3.1.3.5). Catalysed by 5'-nucleotidase: D4L85_32425; 5'/3'-nucleotidase: surE.
- IDP <=> ITP. ATP + IDP <=> ADP + ITP (R00722, EC 2.7.4.6). Catalysed by nucleoside-diphosphate kinase: D4L85_06925.
- dAMP <=> dADP. ATP + dAMP <=> ADP + dADP (R01547, EC 2.7.4.3). Catalysed by adenylate kinase: D4L85_06360.
- dAMP => Deoxyadenosine. dAMP + H2O <=> Deoxyadenosine + Orthophosphate (R02088, EC 3.1.3.5). Catalysed by 5'-nucleotidase: D4L85_32425; 5'/3'-nucleotidase: surE.
- Deoxyadenosine => dAMP. ATP + Deoxyadenosine <=> ADP + dAMP (R02089, EC 2.7.1.76). Catalysed by deoxyadenosine/deoxycytidine kinase: D4L85_09040.

Modules complete in this genome:
- Adenine ribonucleotide biosynthesis, IMP => ADP,ATP (M00049)
- Guanine ribonucleotide biosynthesis, IMP => GDP,GTP (M00050)
- Pyrimidine ribonucleotide biosynthesis, UMP => UDP/UTP,CDP/CTP (M00052)
- Deoxyribonucleotide biosynthesis, ADP/GDP/CDP/UDP => dATP/dGTP/dCTP/dUTP (M00053)
